GCA_000165735.1 (dienerlab/2026_strain_course): cholesterol degradation to androstenedione I (cholesterol oxidase)
Organism: an organism or community that the file does not name
38 reactions and 2 genes.

reaction | equation | compartment | EC | gene rule | PMID
Succinyl-CoA:acetyl-CoA C-acyltransferase | CoA + 3-Oxoadipyl-CoA -> Acetyl-CoA + Succinyl-CoA | cytosol | 2.3.1.16, 2.3.1.9 | GL538208_1_262 | -
acetyl-CoA:propanoyl-CoA 2-C-acetyltransferase | Acetyl-CoA + Propionyl-CoA <-> CoA + 2-Methylacetoacetyl-CoA | cytosol | 2.3.1.16, 2.3.1.9 | GL538208_1_262 | -
butanoyl-CoA:acetyl-CoA C-butanoyltransferase | Acetyl-CoA + Butyryl-CoA <-> CoA + 3-Oxohexanoyl-CoA | cytosol | 2.3.1.16, 2.3.1.9 | GL538208_1_262 | -
(S)-Hydroxyhexanoyl-CoA:NAD+ oxidoreductase | NAD + (S)-Hydroxyhexanoyl-CoA <-> H+ + NADH + 3-Oxohexanoyl-CoA | cytosol | 1.1.1.35 | GL538208_1_500 | -
Octanoyl-CoA:acetyl-CoA C-acyltransferase | Acetyl-CoA + Octanoyl-CoA <-> CoA + 3-Oxodecanoyl-CoA | cytosol | 2.3.1.16, 2.3.1.9 | GL538208_1_262 | -
(S)-Hydroxydecanoyl-CoA:NAD+ oxidoreductase | NAD + (S)-Hydroxydecanoyl-CoA <-> H+ + NADH + 3-Oxodecanoyl-CoA | cytosol | 1.1.1.35 | GL538208_1_500 | -
myristoyl-CoA:acetylCoA C-myristoyltransferase | Acetyl-CoA + Myristoyl-CoA <-> CoA + 3-Oxopalmitoyl-CoA | cytosol | 2.3.1.16, 2.3.1.9 | GL538208_1_262 | -
(S)-3-Hydroxyhexadecanoyl-CoA:NAD+ oxidoreductase | NAD + (S)-3-Hydroxyhexadecanoyl-CoA <-> H+ + NADH + 3-Oxopalmitoyl-CoA | cytosol | 1.1.1.35 | GL538208_1_500 | -
Decanoyl-CoA:acetyl-CoA C-acyltransferase | Acetyl-CoA + Decanoyl-CoA <-> CoA + 3-Oxododecanoyl-CoA | cytosol | 2.3.1.16, 2.3.1.9 | GL538208_1_262 | -
(S)-3-Hydroxydodecanoyl-CoA:NAD+ oxidoreductase | NAD + (S)-3-Hydroxydodecanoyl-CoA <-> H+ + NADH + 3-Oxododecanoyl-CoA | cytosol | 1.1.1.35 | GL538208_1_500 | -
Hexanoyl-CoA:acetyl-CoA C-acyltransferase | Acetyl-CoA + Hexanoyl-CoA <-> CoA + 3-Oxooctanoyl-CoA | cytosol | 2.3.1.16, 2.3.1.9 | GL538208_1_262 | -
(S)-Hydroxyoctanoyl-CoA:NAD+ oxidoreductase | NAD + (S)-Hydroxyoctanoyl-CoA <-> H+ + NADH + 3-Oxooctanoyl-CoA | cytosol | 1.1.1.35 | GL538208_1_500 | -
rxn03796 | CoA + Benzoyl acetyl-CoA <-> H+ + Acetyl-CoA + Benzoyl-CoA | cytosol | 2.3.1.16, 2.3.1.9 | GL538208_1_262 | -
Acyl-CoA:acetyl-CoA C-acyltransferase | Acetyl-CoA + Acyl-CoA <-> CoA + 3-Oxoacyl-CoA | cytosol | 2.3.1.16, 2.3.1.9 | GL538208_1_262 | -
(3S)-3-Hydroxyacyl-CoA:NAD+ oxidoreductase | NAD + (S)-3-Hydroxyacyl-CoA <-> H+ + NADH + 3-Oxoacyl-CoA | cytosol | 1.1.1.35 | GL538208_1_500 | -
Lauroyl-CoA:acetyl-CoA C-acyltransferase | Acetyl-CoA + Lauroyl-CoA <-> CoA + 3-Oxotetradecanoyl-CoA | cytosol | 2.3.1.16, 2.3.1.9 | GL538208_1_262 | -
(S)-3-Hydroxytetradecanoyl-CoA:NAD+ oxidoreductase | H+ + NADH + 3-Oxotetradecanoyl-CoA -> NAD + (S)-3-Hydroxytetradecanoyl-CoA | cytosol | 1.1.1.35 | GL538208_1_500 | -
rxn07681 | Acetyl-CoA + OPC6-CoA <-> CoA + 3-Oxo-OPC8-CoA | cytosol | 2.3.1.16, 2.3.1.9 | GL538208_1_262 | -
rxn07680 | NAD + 3-Hydroxy-OPC8-CoA <-> H+ + NADH + 3-Oxo-OPC8-CoA | cytosol | 1.1.1.35 | GL538208_1_500 | -
rxn07685 | Acetyl-CoA + OPC4-CoA <-> CoA + 3-Oxo-OPC6-CoA | cytosol | 2.3.1.16, 2.3.1.9 | GL538208_1_262 | -
rxn07684 | NAD + 3-Hydroxy-OPC6-CoA <-> H+ + NADH + 3-Oxo-OPC6-CoA | cytosol | 1.1.1.35 | GL538208_1_500 | -
rxn07689 | Acetyl-CoA + (+)-7-Isojasmonic acid CoA <-> CoA + 3-Oxo-OPC4-CoA | cytosol | 2.3.1.16, 2.3.1.9 | GL538208_1_262 | -
rxn07688 | NAD + 3-Hydroxy-OPC4-CoA <-> H+ + NADH + 3-Oxo-OPC4-CoA | cytosol | 1.1.1.35 | GL538208_1_500 | -
rxn07727 | Acetyl-CoA + (4Z,7Z,10Z,13Z,16Z,19Z)-Docosahexaenoyl-CoA <-> CoA + (6Z,9Z,12Z,15Z,18Z,21Z)-3-Oxotetracosahexa-6,9,12,15,18,21-enoyl-CoA | cytosol | 2.3.1.16, 2.3.1.9 | GL538208_1_262 | -
rxn07743 | Acetyl-CoA + (4Z,7Z,10Z,13Z,16Z)-Docosapentaenoyl-CoA <-> CoA + (6Z,9Z,12Z,15Z,18Z)-3-Oxotetracosapenta-6,9,12,15,18-enoyl-CoA | cytosol | 2.3.1.16, 2.3.1.9 | GL538208_1_262 | -
7-methyl-3-oxo-6-octenoyl-CoA:acetyl-CoA C-acyltransferase | CoA + 7-Methyl-3-oxo-6-octenoyl-CoA <-> Acetyl-CoA + 5-Methylhex-4-enoyl-CoA | cytosol | 2.3.1.16, 2.3.1.9 | GL538208_1_262 | -
3-methylcrotonyl-CoA:acetyl-CoA C-acyltransferase | CoA + 5-Methyl-3-oxo-4-hexenoyl-CoA <-> H+ + Acetyl-CoA + Dimethylacryloyl-CoA | cytosol | 2.3.1.16, 2.3.1.9 | GL538208_1_262 | -
(S)-3-Hydroxybutanoyl-CoA:NAD+ oxidoreductase | NAD + (S)-3-Hydroxybutyryl-CoA <-> H+ + NADH + Acetoacetyl-CoA | cytosol | 1.1.1.35 | GL538208_1_500 | -
3alpha,7alpha,24-trihydroxy-5beta-cholestanoyl-CoA:NAD+ oxidoreductase | NAD + 3alpha,7alpha,24-Trihydroxy-5beta-cholestanoyl-CoA <-> H+ + NADH + 3alpha,7alpha-Dihydroxy-5beta-24-oxocholestanoyl-CoA | cytosol | 1.1.1.35 | GL538208_1_500 | -
acetyl-CoA C-acyltransferase, putative / 3-ketoacyl-CoA thiolase, putative | CoA + 3alpha,7alpha-Dihydroxy-5beta-24-oxocholestanoyl-CoA -> Propionyl-CoA + Chenodeoxyglycocholoyl-CoA | cytosol | 2.3.1.16, 2.3.1.9 | GL538208_1_262 | -
3alpha,7alpha,12alpha,24-tetrahydroxy-5beta-cholestanoyl-CoA:NAD+ oxidoreductase | NAD + 3alpha,7alpha,12alpha,24-Tetrahydroxy-5beta-cholestanoyl-CoA <-> H+ + NADH + 3alpha,7alpha,12alpha-Trihydroxy-5beta-24-oxocholestanoyl-CoA | cytosol | 1.1.1.35 | GL538208_1_500 | -
3alpha,7alpha,12alpha,24-tetrahydroxy-5beta-cholestanoyl-CoA:NAD+ oxidoreductase | NAD + (24R,25R)-3alpha,7alpha,12alpha,24-Tetrahydroxy-5beta-cholestan-26- oyl-CoA <-> H+ + NADH + 3alpha,7alpha,12alpha-Trihydroxy-5beta-24-oxocholestanoyl-CoA | cytosol | 1.1.1.35 | GL538208_1_500 | -
(3S)-3-Hydroxyacyl-CoA:NAD+ oxidoreductase | NAD + (Hydroxymethylphenyl)succinyl-CoA <-> H+ + NADH + Benzoylsuccinyl-CoA | cytosol | 1.1.1.35 | GL538208_1_500 | -
(S)-3-hydroxyacyl-CoA:NAD+ oxidoreductase | H+ + NADH + 3-Oxoadipyl-CoA -> NAD + (3S)-3-Hydroxyadipyl-CoA | cytosol | 1.1.1.35 | GL538208_1_500 | -
3-hydroxy-5-methylhex-4-enoyl-CoA:NAD+ oxidoreductase | NAD + 3-Hydroxy-5-methylhex-4-enoyl-CoA <-> H+ + NADH + 5-Methyl-3-oxo-4-hexenoyl-CoA | cytosol | 1.1.1.35 | GL538208_1_500 | -
3-hydroxyacyl-CoA dehydrogenase (3-oxooctadecanoyl-CoA) | NAD + (S)-3-Hydroxyoctadecanoyl-CoA -> H+ + NADH + 3-Oxostearoyl-CoA | cytosol | 1.1.1.35 | GL538208_1_500 | -
3-ketoacyl-CoA thiolase | CoA + 3-Oxostearoyl-CoA -> H+ + Acetyl-CoA + Palmitoyl-CoA | cytosol | 2.3.1.16, 2.3.1.9 | GL538208_1_262 | -
3-Hydroxy-2-methylpropanoate:NAD+ oxidoreductase | NAD + (2R)-3-hydroxy-2-methylpropanoate <-> H+ + NADH + (2S)-2-methyl-3-oxopropanoate | cytosol | 1.1.1.35 | GL538208_1_500 | -